One subsystem of AGORA2 Capnocytophaga sp oral taxon 412 str F0487, a genome-scale metabolic model of Capnocytophaga sp oral taxon 412 str F0487, version 2.01: 106 reactions and 16 genes.

1. 2-methylpropionyl-ACPmalonyl-[acyl-carrier-protein] C-acyltransferase (decarboxylating), EC 2.3.1.41
   2-methylpropionyl-ACP,isobutyryl-ACP + H+ + Malonyl-[acyl-carrier protein] → 4-methyl-3-oxo-pentanoyl-ACP + acyl carrier protein + CO2  (cytosol)
   Genes: (HMPREF1321_RS06370 or HMPREF1321_RS09765 or HMPREF1321_RS06380 or HMPREF1321_RS09740) and (HMPREF1321_RS03520 or HMPREF1321_RS07285)

2. 4-methyl-3-oxo-pentanoyl-ACPNADP+ oxidoreductase, EC 1.1.1.100
   4-methyl-3-oxo-pentanoyl-ACP + H+ + NADPH ⇌ 4-methyl-3-hydroxy-pentanoyl-ACP + NADP+  (cytosol)
   Genes: HMPREF1321_RS02805 or HMPREF1321_RS01955 or HMPREF1321_RS09755 or HMPREF1321_RS04605

3. 3-methylbutanoyl-ACPmalonyl-[acyl-carrier-protein] C-acyltransferase (decarboxylating), EC 2.3.1.41
   3-methylbutanoyl-ACP,isovaleryl-ACP + H+ + Malonyl-[acyl-carrier protein] → 5-methyl-3-oxo-hexanoyl-ACP + acyl carrier protein + CO2  (cytosol)
   Genes: (HMPREF1321_RS07285 or HMPREF1321_RS03520) and (HMPREF1321_RS06380 or HMPREF1321_RS09740 or HMPREF1321_RS09765 or HMPREF1321_RS06370)

4. 5-methyl-3-oxo-hexanoyl-ACPNADP+ oxidoreductase, EC 1.1.1.100
   5-methyl-3-oxo-hexanoyl-ACP + H+ + NADPH ⇌ 5-methyl-3-hydroxy-hexanoyl-ACP + NADP+  (cytosol)
   Genes: HMPREF1321_RS02805 or HMPREF1321_RS04605 or HMPREF1321_RS09755 or HMPREF1321_RS01955

5. 5-methyl-3-hydroxy-hexanoyl-ACP hydro-lyase, EC 4.2.1.59
   5-methyl-3-hydroxy-hexanoyl-ACP → 5-methyl-trans-hex-2-enoyl-ACP + H2O  (cytosol)

6. 5-methyl-trans-hex-2-enoyl-ACPNAD+ oxidoreductase (A-specific), EC 1.3.1.9
   5-methyl-trans-hex-2-enoyl-ACP + H+ + NADH → 5-methyl-hexanoyl-ACP + NAD+  (cytosol)
   Genes: HMPREF1321_RS02850

7. 5-methyl-hexanoyl-ACPmalonyl-[acyl-carrier-protein] C-acyltransferase (decarboxylating), EC 2.3.1.41
   5-methyl-hexanoyl-ACP + H+ + Malonyl-[acyl-carrier protein] → 7-methyl-3-oxo-octanoyl-ACP + acyl carrier protein + CO2  (cytosol)
   Genes: (HMPREF1321_RS07285 or HMPREF1321_RS03520) and (HMPREF1321_RS09765 or HMPREF1321_RS06370 or HMPREF1321_RS06380 or HMPREF1321_RS09740)

8. 7-methyl-3-oxo-octanoyl-ACPNADP+ oxidoreductase, EC 1.1.1.100
   7-methyl-3-oxo-octanoyl-ACP + H+ + NADPH ⇌ 7-methyl-3-hydroxy-octanoyl-ACP + NADP+  (cytosol)
   Genes: HMPREF1321_RS02805 or HMPREF1321_RS09755 or HMPREF1321_RS01955 or HMPREF1321_RS04605

9. 7-methyl-3-hydroxy-octanoyl-ACP hydro-lyase, EC 4.2.1.59
   7-methyl-3-hydroxy-octanoyl-ACP → 7-methyl-trans-oct-2-enoyl-ACP + H2O  (cytosol)

10. 7-methyl-trans-oct-2-enoyl-ACPNAD+ oxidoreductase (A-specific), EC 1.3.1.9
   7-methyl-trans-oct-2-enoyl-ACP + H+ + NADH → 7-methyl-octanoyl-ACP + NAD+  (cytosol)
   Genes: HMPREF1321_RS02850

11. 7-methyl-octanoyl-ACPmalonyl-[acyl-carrier-protein] C-acyltransferase (decarboxylating), EC 2.3.1.41
   7-methyl-octanoyl-ACP + H+ + Malonyl-[acyl-carrier protein] → 9-methyl-3-oxo-decanoyl-ACP + acyl carrier protein + CO2  (cytosol)
   Genes: (HMPREF1321_RS03520 or HMPREF1321_RS07285) and (HMPREF1321_RS06380 or HMPREF1321_RS09740 or HMPREF1321_RS09765 or HMPREF1321_RS06370)

12. 9-methyl-3-oxo-decanoyl-ACPNADP+ oxidoreductase, EC 1.1.1.100
   9-methyl-3-oxo-decanoyl-ACP + H+ + NADPH ⇌ 9-methyl-3-hydroxy-decanoyl-ACP + NADP+  (cytosol)
   Genes: HMPREF1321_RS09755 or HMPREF1321_RS01955 or HMPREF1321_RS04605 or HMPREF1321_RS02805

13. 9-methyl-3-hydroxy-decanoyl-ACP hydro-lyase, EC 4.2.1.59
   9-methyl-3-hydroxy-decanoyl-ACP → 9-methyl-trans-dec-2-enoyl-ACP + H2O  (cytosol)

14. 9-methyl-trans-dec-2-enoyl-ACPNAD+ oxidoreductase (A-specific), EC 1.3.1.9
   9-methyl-trans-dec-2-enoyl-ACP + H+ + NADH → 9-methyl-decanoyl-ACP + NAD+  (cytosol)
   Genes: HMPREF1321_RS02850

15. 9-methyl-decanoyl-ACPmalonyl-[acyl-carrier-protein] C-acyltransferase (decarboxylating), EC 2.3.1.41
   9-methyl-decanoyl-ACP + H+ + Malonyl-[acyl-carrier protein] → 11-methyl-3-oxo-dodecanoyl-ACP + acyl carrier protein + CO2  (cytosol)
   Genes: (HMPREF1321_RS07285 or HMPREF1321_RS03520) and (HMPREF1321_RS09740 or HMPREF1321_RS06380 or HMPREF1321_RS09765 or HMPREF1321_RS06370)

16. 11-methyl-3-oxo-dodecanoyl-ACPNADP+ oxidoreductase, EC 1.1.1.100
   11-methyl-3-oxo-dodecanoyl-ACP + H+ + NADPH ⇌ 11-methyl-3-hydroxy-dodecanoyl-ACP + NADP+  (cytosol)
   Genes: HMPREF1321_RS02805 or HMPREF1321_RS04605 or HMPREF1321_RS09755 or HMPREF1321_RS01955

17. 11-methyl-3-hydroxy-dodecanoyl-ACP hydro-lyase, EC 4.2.1.59
   11-methyl-3-hydroxy-dodecanoyl-ACP → 11-methyl-trans-dodec-2-enoyl-ACP + H2O  (cytosol)

18. 11-methyl-trans-dodec-2-enoyl-ACPNAD+ oxidoreductase (A-specific), EC 1.3.1.9
   11-methyl-trans-dodec-2-enoyl-ACP + H+ + NADH → 11-methyl-dodecanoyl-ACP + NAD+  (cytosol)
   Genes: HMPREF1321_RS02850

19. 11-methyl-dodecanoyl-ACPmalonyl-[acyl-carrier-protein] C-acyltransferase (decarboxylating), EC 2.3.1.41
   11-methyl-dodecanoyl-ACP + H+ + Malonyl-[acyl-carrier protein] → 13-methyl-3-oxo-tetra-decanoyl-ACP + acyl carrier protein + CO2  (cytosol)
   Genes: (HMPREF1321_RS03520 or HMPREF1321_RS07285) and (HMPREF1321_RS09765 or HMPREF1321_RS06370 or HMPREF1321_RS09740 or HMPREF1321_RS06380)

20. 13-methyl-3-oxo-tetra-decanoyl-ACPNADP+ oxidoreductase, EC 1.1.1.100
   13-methyl-3-oxo-tetra-decanoyl-ACP + H+ + NADPH ⇌ 13-methyl-3-hydroxy-tetra-decanoyl-ACP + NADP+  (cytosol)
   Genes: HMPREF1321_RS02805 or HMPREF1321_RS01955 or HMPREF1321_RS09755 or HMPREF1321_RS04605

21. 13-methyl-3-hydroxy-tetra-decanoyl-ACP hydro-lyase, EC 4.2.1.59
   13-methyl-3-hydroxy-tetra-decanoyl-ACP → 13-methyl-trans-tetra-dec-2-enoyl-ACP + H2O  (cytosol)

22. 13-methyl-trans-tetra-dec-2-enoyl-ACPNAD+ oxidoreductase (A-specific), EC 1.3.1.9
   13-methyl-trans-tetra-dec-2-enoyl-ACP + H+ + NADH → 13-methyl-tetra-decanoyl-ACP + NAD+  (cytosol)
   Genes: HMPREF1321_RS02850

23. 13-methyl-tetra-decanoyl-ACPmalonyl-[acyl-carrier-protein] C-acyltransferase (decarboxylating), EC 2.3.1.41
   13-methyl-tetra-decanoyl-ACP + H+ + Malonyl-[acyl-carrier protein] → 15-methyl-3-oxo-hexa-decanoyl-ACP + acyl carrier protein + CO2  (cytosol)
   Genes: (HMPREF1321_RS09740 or HMPREF1321_RS06380 or HMPREF1321_RS09765 or HMPREF1321_RS06370) and (HMPREF1321_RS07285 or HMPREF1321_RS03520)

24. 15-methyl-3-oxo-hexa-decanoyl-ACPNADP+ oxidoreductase, EC 1.1.1.100
   15-methyl-3-oxo-hexa-decanoyl-ACP + H+ + NADPH ⇌ 15-methyl-3-hydroxy-hexa-decanoyl-ACP + NADP+  (cytosol)
   Genes: HMPREF1321_RS01955 or HMPREF1321_RS09755 or HMPREF1321_RS04605 or HMPREF1321_RS02805

25. 15-methyl-3-hydroxy-hexa-decanoyl-ACP hydro-lyase, EC 4.2.1.59
   15-methyl-3-hydroxy-hexa-decanoyl-ACP → 15-methyl-trans-hexa-dec-2-enoyl-ACP + H2O  (cytosol)

26. 15-methyl-trans-hexa-dec-2-enoyl-ACPNAD+ oxidoreductase (A-specific), EC 1.3.1.9
   15-methyl-trans-hexa-dec-2-enoyl-ACP + H+ + NADH → 15-methyl-hexa-decanoyl-ACP + NAD+  (cytosol)
   Genes: HMPREF1321_RS02850

27. 4-methyl-3-oxo-hexanoyl-ACPmalonyl-[acyl-carrier-protein] C-acyltransferase (decarboxylating), EC 2.3.1.41
   2-methylbutanoyl-ACP,2-methylbutyryl-ACP + H+ + Malonyl-[acyl-carrier protein] → 4-methyl-3-oxo-hexanoyl-ACP + acyl carrier protein + CO2  (cytosol)
   Genes: (HMPREF1321_RS07285 or HMPREF1321_RS03520) and (HMPREF1321_RS06370 or HMPREF1321_RS09765 or HMPREF1321_RS06380 or HMPREF1321_RS09740)

28. 4-methyl-3-oxo-hexanoyl-ACPNADP+ oxidoreductase, EC 1.1.1.100
   4-methyl-3-oxo-hexanoyl-ACP + H+ + NADPH ⇌ 4-methyl-3-hydroxy-hexanoyl-ACP + NADP+  (cytosol)
   Genes: HMPREF1321_RS04605 or HMPREF1321_RS09755 or HMPREF1321_RS01955 or HMPREF1321_RS02805

29. 4-methyl-3-hydroxy-hexanoyl-ACP hydro-lyase, EC 4.2.1.59
   4-methyl-3-hydroxy-hexanoyl-ACP → 4-methyl-trans-hex-2-enoyl-ACP + H2O  (cytosol)

30. 4-methyl-trans-hex-2-enoyl-ACPNAD+ oxidoreductase (A-specific), EC 1.3.1.9
   4-methyl-trans-hex-2-enoyl-ACP + H+ + NADH → 4-methyl-hexanoyl-ACP + NAD+  (cytosol)
   Genes: HMPREF1321_RS02850

31. 4-methyl-hexanoyl-ACPmalonyl-[acyl-carrier-protein] C-acyltransferase (decarboxylating), EC 2.3.1.41
   4-methyl-hexanoyl-ACP + H+ + Malonyl-[acyl-carrier protein] → 6-methyl-3-oxo-octanoyl-ACP + acyl carrier protein + CO2  (cytosol)
   Genes: (HMPREF1321_RS03520 or HMPREF1321_RS07285) and (HMPREF1321_RS09765 or HMPREF1321_RS06370 or HMPREF1321_RS09740 or HMPREF1321_RS06380)

32. 6-methyl-3-oxo-octanoyl-ACPNADP+ oxidoreductase, EC 1.1.1.100
   6-methyl-3-oxo-octanoyl-ACP + H+ + NADPH ⇌ 6-methyl-3-hydroxy-octanoyl-ACP + NADP+  (cytosol)
   Genes: HMPREF1321_RS02805 or HMPREF1321_RS01955 or HMPREF1321_RS09755 or HMPREF1321_RS04605

33. 6-methyl-3-hydroxy-octanoyl-ACP hydro-lyase, EC 4.2.1.59
   6-methyl-3-hydroxy-octanoyl-ACP → 6-methyl-trans-oct-2-enoyl-ACP + H2O  (cytosol)

34. 6-methyl-trans-oct-2-enoyl-ACPNAD+ oxidoreductase (A-specific), EC 1.3.1.9
   6-methyl-trans-oct-2-enoyl-ACP + H+ + NADH → 6-methyl-octanoyl-ACP + NAD+  (cytosol)
   Genes: HMPREF1321_RS02850

35. 6-methyl-octanoyl-ACPmalonyl-[acyl-carrier-protein] C-acyltransferase (decarboxylating), EC 2.3.1.41
   6-methyl-octanoyl-ACP + H+ + Malonyl-[acyl-carrier protein] → 8-methyl-3-oxo-decanoyl-ACP + acyl carrier protein + CO2  (cytosol)
   Genes: (HMPREF1321_RS03520 or HMPREF1321_RS07285) and (HMPREF1321_RS09740 or HMPREF1321_RS06380 or HMPREF1321_RS09765 or HMPREF1321_RS06370)

36. 8-methyl-3-oxo-decanoyl-ACPNADP+ oxidoreductase, EC 1.1.1.100
   8-methyl-3-oxo-decanoyl-ACP + H+ + NADPH ⇌ 8-methyl-3-hydroxy-decanoyl-ACP + NADP+  (cytosol)
   Genes: HMPREF1321_RS04605 or HMPREF1321_RS09755 or HMPREF1321_RS01955 or HMPREF1321_RS02805

37. 8-methyl-3-hydroxy-decanoyl-ACP hydro-lyase, EC 4.2.1.59
   8-methyl-3-hydroxy-decanoyl-ACP → 8-methyl-trans-dec-2-enoyl-ACP + H2O  (cytosol)

38. 8-methyl-trans-dec-2-enoyl-ACPNAD+ oxidoreductase (A-specific), EC 1.3.1.9
   8-methyl-trans-dec-2-enoyl-ACP + H+ + NADH → 8-methyl-decanoyl-ACP + NAD+  (cytosol)
   Genes: HMPREF1321_RS02850

39. 8-methyl-decanoyl-ACPmalonyl-[acyl-carrier-protein] C-acyltransferase (decarboxylating), EC 2.3.1.41
   8-methyl-decanoyl-ACP + H+ + Malonyl-[acyl-carrier protein] → 10-methyl-3-oxo-dodecanoyl-ACP + acyl carrier protein + CO2  (cytosol)
   Genes: (HMPREF1321_RS06370 or HMPREF1321_RS09765 or HMPREF1321_RS06380 or HMPREF1321_RS09740) and (HMPREF1321_RS07285 or HMPREF1321_RS03520)

40. 10-methyl-3-oxo-dodecanoyl-ACPNADP+ oxidoreductase, EC 1.1.1.100
   10-methyl-3-oxo-dodecanoyl-ACP + H+ + NADPH ⇌ 10-methyl-3-hydroxy-dodecanoyl-ACP + NADP+  (cytosol)
   Genes: HMPREF1321_RS02805 or HMPREF1321_RS04605 or HMPREF1321_RS01955 or HMPREF1321_RS09755

41. 10-methyl-3-hydroxy-dodecanoyl-ACP hydro-lyase, EC 4.2.1.59
   10-methyl-3-hydroxy-dodecanoyl-ACP → 10-methyl-trans-dodec-2-enoyl-ACP + H2O  (cytosol)

42. 10-methyl-trans-dodec-2-enoyl-ACPNAD+ oxidoreductase (A-specific), EC 1.3.1.9
   10-methyl-trans-dodec-2-enoyl-ACP + H+ + NADH → 10-methyl-dodecanoyl-ACP + NAD+  (cytosol)
   Genes: HMPREF1321_RS02850

43. 10-methyl-dodecanoyl-ACPmalonyl-[acyl-carrier-protein] C-acyltransferase (decarboxylating), EC 2.3.1.41
   10-methyl-dodecanoyl-ACP + H+ + Malonyl-[acyl-carrier protein] → 12-methyl-3-oxo-tetra-decanoyl-ACP + acyl carrier protein + CO2  (cytosol)
   Genes: (HMPREF1321_RS06370 or HMPREF1321_RS09765 or HMPREF1321_RS09740 or HMPREF1321_RS06380) and (HMPREF1321_RS03520 or HMPREF1321_RS07285)

44. 12-methyl-3-oxo-tetra-decanoyl-ACPNADP+ oxidoreductase, EC 1.1.1.100
   12-methyl-3-oxo-tetra-decanoyl-ACP + H+ + NADPH ⇌ 12-methyl-3-hydroxy-tetra-decanoyl-ACP + NADP+  (cytosol)
   Genes: HMPREF1321_RS02805 or HMPREF1321_RS01955 or HMPREF1321_RS09755 or HMPREF1321_RS04605

45. 12-methyl-3-hydroxy-tetra-decanoyl-ACP hydro-lyase, EC 4.2.1.59
   12-methyl-3-hydroxy-tetra-decanoyl-ACP → 12-methyl-trans-tetra-dec-2-enoyl-ACP + H2O  (cytosol)

46. 12-methyl-trans-tetra-dec-2-enoyl-ACPNAD+ oxidoreductase (A-specific), EC 1.3.1.9
   12-methyl-trans-tetra-dec-2-enoyl-ACP + H+ + NADH → 12-methyl-tetra-decanoyl-ACP + NAD+  (cytosol)
   Genes: HMPREF1321_RS02850

47. 12-methyl-tetra-decanoyl-ACPmalonyl-[acyl-carrier-protein] C-acyltransferase (decarboxylating), EC 2.3.1.41
   12-methyl-tetra-decanoyl-ACP + H+ + Malonyl-[acyl-carrier protein] → 14-methyl-3-oxo-hexa-decanoyl-ACP + acyl carrier protein + CO2  (cytosol)
   Genes: (HMPREF1321_RS07285 or HMPREF1321_RS03520) and (HMPREF1321_RS06370 or HMPREF1321_RS09765 or HMPREF1321_RS09740 or HMPREF1321_RS06380)

48. 14-methyl-3-oxo-hexa-decanoyl-ACPNADP+ oxidoreductase, EC 1.1.1.100
   14-methyl-3-oxo-hexa-decanoyl-ACP + H+ + NADPH ⇌ 14-methyl-3-hydroxy-hexa-decanoyl-ACP + NADP+  (cytosol)
   Genes: HMPREF1321_RS09755 or HMPREF1321_RS01955 or HMPREF1321_RS04605 or HMPREF1321_RS02805

49. 14-methyl-3-hydroxy-hexa-decanoyl-ACP hydro-lyase, EC 4.2.1.59
   14-methyl-3-hydroxy-hexa-decanoyl-ACP → 14-methyl-trans-hexa-dec-2-enoyl-ACP + H2O  (cytosol)

50. 14-methyl-trans-hexa-dec-2-enoyl-ACPNAD+ oxidoreductase (A-specific), EC 1.3.1.9
   14-methyl-trans-hexa-dec-2-enoyl-ACP + H+ + NADH → 14-methyl-hexa-decanoyl-ACP + NAD+  (cytosol)
   Genes: HMPREF1321_RS02850

51. acyl-CoA dehydrogenase (octanoyl-CoA), reversed, EC 1.3.8.7, 1.3.8.8
   H+ + NADH + trans-Oct-2-enoyl-CoA → NAD+ + Octanoyl-CoA (n-C8:0CoA)  (cytosol)
   Genes: HMPREF1321_RS09695

52. acyl-CoA dehydrogenase (decanoyl-CoA), reversed, EC 1.3.8.7, 1.3.8.8
   trans-Dec-2-enoyl-CoA + H+ + NADH → Decanoyl-CoA (n-C10:0CoA) + NAD+  (cytosol)
   Genes: HMPREF1321_RS09695

53. acyl-CoA dehydrogenase (dodecanoyl-CoA), reversed, EC 1.3.8.7, 1.3.8.8
   trans-Dodec-2-enoyl-CoA + H+ + NADH → Dodecanoyl-CoA (n-C12:0CoA) + NAD+  (cytosol)
   Genes: HMPREF1321_RS09695

54. acyl-CoA dehydrogenase (tetradecanoyl-CoA), reversed, EC 1.3.8.7, 1.3.8.8
   H+ + NADH + trans-Tetradec-2-enoyl-CoA → NAD+ + Tetradecanoyl-CoA (n-C14:0CoA)  (cytosol)
   Genes: HMPREF1321_RS09695

55. acyl-CoA dehydrogenase (hexadecanoyl-CoA), irreversible, EC 1.3.8.7, 1.3.8.8
   H+ + trans-Hexadec-2-enoyl-CoA + NADH → NAD+ + Palmitoyl-CoA (n-C16:0CoA)  (cytosol)
   Genes: HMPREF1321_RS09695

56. enoyl-[acyl-carrier-protein] reductase (NADH) (n-C10:0), EC 1.3.1.9
   H+ + NADH + trans-Dec-2-enoyl-[acyl-carrier protein] → Decanoyl-ACP (n-C10:0ACP) + NAD+  (cytosol)
   Genes: HMPREF1321_RS02850

57. 3-oxoacyl-[acyl-carrier-protein] synthase (n-C12:0), EC 2.3.1.41
   Decanoyl-ACP (n-C10:0ACP) + H+ + Malonyl-[acyl-carrier protein] → 3-Oxododecanoyl-[acyl-carrier protein] + acyl carrier protein + CO2  (cytosol)
   Genes: ((HMPREF1321_RS06380 or HMPREF1321_RS09740 or HMPREF1321_RS06370 or HMPREF1321_RS09765) and (HMPREF1321_RS03520 or HMPREF1321_RS07285)) or HMPREF1321_RS04140

58. 3-oxoacyl-[acyl-carrier-protein] reductase (n-C12:0), EC 1.1.1.100
   3-Oxododecanoyl-[acyl-carrier protein] + H+ + NADPH ⇌ (R)-3-Hydroxydodecanoyl-[acyl-carrier protein] + NADP+  (cytosol)
   Genes: HMPREF1321_RS04605 or HMPREF1321_RS09755 or HMPREF1321_RS01955 or HMPREF1321_RS02805

59. 10-methyl-trans-undec-2-enoyl-ACPNAD+ oxidoreductase (A-specific), EC 1.3.1.9
   10-methyl-trans-undec-2-enoyl-ACP + H+ + NADH → 10-methyl-undecanoyl-ACP + NAD+  (cytosol)
   Genes: HMPREF1321_RS02850

60. 10-methyl-undecanoyl-ACPmalonyl-[acyl-carrier-protein] C-acyltransferase (decarboxylating), EC 2.3.1.41
   10-methyl-undecanoyl-ACP + H+ + Malonyl-[acyl-carrier protein] → 12-methyl-3-oxo-tridecanoyl-ACP + acyl carrier protein + CO2  (cytosol)
   Genes: (HMPREF1321_RS07285 or HMPREF1321_RS03520) and (HMPREF1321_RS09740 or HMPREF1321_RS06380 or HMPREF1321_RS09765 or HMPREF1321_RS06370)

61. 12-methyl-3-oxo-tridecanoyl-ACPNADP+ oxidoreductase, EC 1.1.1.100
   12-methyl-3-oxo-tridecanoyl-ACP + H+ + NADPH ⇌ 12-methyl-3-hydroxy-tridecanoyl-ACP + NADP+  (cytosol)
   Genes: HMPREF1321_RS02805 or HMPREF1321_RS09755 or HMPREF1321_RS01955 or HMPREF1321_RS04605

62. enoyl-[acyl-carrier-protein] reductase (NADH) (n-C12:0), EC 1.3.1.9
   H+ + NADH + trans-Dodec-2-enoyl-[acyl-carrier protein] → Dodecanoyl-ACP (n-C12:0ACP) + NAD+  (cytosol)
   Genes: HMPREF1321_RS02850

63. 3-oxoacyl-[acyl-carrier-protein] synthase (n-C14:0), EC 2.3.1.41
   Dodecanoyl-ACP (n-C12:0ACP) + H+ + Malonyl-[acyl-carrier protein] → 3-Oxotetradecanoyl-[acyl-carrier protein] + acyl carrier protein + CO2  (cytosol)
   Genes: ((HMPREF1321_RS03520 or HMPREF1321_RS07285) and (HMPREF1321_RS06370 or HMPREF1321_RS09765 or HMPREF1321_RS06380 or HMPREF1321_RS09740)) or HMPREF1321_RS04140

64. 3-oxoacyl-[acyl-carrier-protein] reductase (n-C14:0), EC 1.1.1.100
   3-Oxotetradecanoyl-[acyl-carrier protein] + H+ + NADPH ⇌ (R)-3-Hydroxytetradecanoyl-[acyl-carrier protein] + NADP+  (cytosol)
   Genes: HMPREF1321_RS02805 or HMPREF1321_RS01955 or HMPREF1321_RS09755 or HMPREF1321_RS04605

65. 12-methyl-trans-tridec-2-enoyl-ACPNAD+ oxidoreductase (A-specific), EC 1.3.1.9
   12-methyl-trans-tridec-2-enoyl-ACP + H+ + NADH → 12-methyl-tridecanoyl-ACP + NAD+  (cytosol)
   Genes: HMPREF1321_RS02850

66. 12-methyl-tridecanoyl-ACPmalonyl-[acyl-carrier-protein] C-acyltransferase (decarboxylating), EC 2.3.1.41
   12-methyl-tridecanoyl-ACP + H+ + Malonyl-[acyl-carrier protein] → 14-methyl-3-oxo-pentadecanoyl-ACP + acyl carrier protein + CO2  (cytosol)
   Genes: (HMPREF1321_RS03520 or HMPREF1321_RS07285) and (HMPREF1321_RS06380 or HMPREF1321_RS09740 or HMPREF1321_RS06370 or HMPREF1321_RS09765)

67. 14-methyl-3-oxo-pentadecanoyl-ACPNADP+ oxidoreductase, EC 1.1.1.100
   14-methyl-3-oxo-pentadecanoyl-ACP + H+ + NADPH ⇌ 14-methyl-3-hydroxy-pentadecanoyl-ACP + NADP+  (cytosol)
   Genes: HMPREF1321_RS02805 or HMPREF1321_RS01955 or HMPREF1321_RS09755 or HMPREF1321_RS04605

68. enoyl-[acyl-carrier-protein] reductase (NADH) (n-C14:0), EC 1.3.1.9
   H+ + NADH + trans-Tetradec-2-enoyl-[acyl-carrier protein] → Myristoyl-ACP (n-C14:0ACP) + NAD+  (cytosol)
   Genes: HMPREF1321_RS02850

69. 3-oxoacyl-[acyl-carrier-protein] synthase (n-C16:0), EC 2.3.1.41
   H+ + Malonyl-[acyl-carrier protein] + Myristoyl-ACP (n-C14:0ACP) → 3-Oxohexadecanoyl-[acyl-carrier protein] + acyl carrier protein + CO2  (cytosol)
   Genes: ((HMPREF1321_RS07285 or HMPREF1321_RS03520) and (HMPREF1321_RS06380 or HMPREF1321_RS09740 or HMPREF1321_RS06370 or HMPREF1321_RS09765)) or HMPREF1321_RS04140

70. 3-oxoacyl-[acyl-carrier-protein] reductase (n-C16:0), EC 1.1.1.100
   3-Oxohexadecanoyl-[acyl-carrier protein] + H+ + NADPH ⇌ R-3-hydroxypalmitoyl-[acyl-carrier protein] + NADP+  (cytosol)
   Genes: HMPREF1321_RS02805 or HMPREF1321_RS09755 or HMPREF1321_RS01955 or HMPREF1321_RS04605

71. 14-methyl-trans-pentadec-2-enoyl-ACPNAD+ oxidoreductase (A-specific), EC 1.3.1.9
   14-methyl-trans-pentadec-2-enoyl-ACP + H+ + NADH → 14-methyl-pentadecanoyl-ACP + NAD+  (cytosol)
   Genes: HMPREF1321_RS02850

72. enoyl-[acyl-carrier-protein] reductase (NADH) (n-C16:0), EC 1.3.1.9
   H+ + NADH + trans-Hexadec-2-enoyl-[acyl-carrier protein] → NAD+ + Palmitoyl-ACP (n-C16:0ACP)  (cytosol)
   Genes: HMPREF1321_RS02850

73. 3-oxoacyl-[acyl-carrier-protein] synthase (n-C18:0), EC 2.3.1.41
   H+ + Malonyl-[acyl-carrier protein] + Palmitoyl-ACP (n-C16:0ACP) → 3-Oxooctadecanoyl-[acyl-carrier protein] + acyl carrier protein + CO2  (cytosol)
   Genes: (HMPREF1321_RS06380 or HMPREF1321_RS09740 or HMPREF1321_RS09765 or HMPREF1321_RS06370) and (HMPREF1321_RS03520 or HMPREF1321_RS07285)

74. 3-oxoacyl-[acyl-carrier-protein] reductase (n-C18:0), EC 1.1.1.100
   3-Oxooctadecanoyl-[acyl-carrier protein] + H+ + NADPH ⇌ (R)-3-Hydroxyoctadecanoyl-[acyl-carrier protein] + NADP+  (cytosol)
   Genes: HMPREF1321_RS01955 or HMPREF1321_RS09755 or HMPREF1321_RS04605 or HMPREF1321_RS02805

75. enoyl-[acyl-carrier-protein] reductase (NADH) (n-C18:0), EC 1.3.1.9
   H+ + NADH + trans-octadec-2-enoyl-[acyl-carrier protein] → NAD+ + Octadecanoyl-ACP (n-C18:0ACP)  (cytosol)
   Genes: HMPREF1321_RS02850

76. enoyl-[acyl-carrier-protein] reductase (NADH) (n-C4:0), EC 1.3.1.9
   But-2-enoyl-[acyl-carrier protein] + H+ + NADH → Butyryl-ACP (n-C4:0ACP) + NAD+  (cytosol)
   Genes: HMPREF1321_RS02850

77. 3-oxoacyl-[acyl-carrier-protein] synthase (n-C6:0), EC 2.3.1.41
   Butyryl-ACP (n-C4:0ACP) + H+ + Malonyl-[acyl-carrier protein] → 3-Oxohexanoyl-[acyl-carrier protein] + acyl carrier protein + CO2  (cytosol)
   Genes: ((HMPREF1321_RS06370 or HMPREF1321_RS09765 or HMPREF1321_RS09740 or HMPREF1321_RS06380) and (HMPREF1321_RS07285 or HMPREF1321_RS03520)) or HMPREF1321_RS04140

78. 3-oxoacyl-[acyl-carrier-protein] reductase (n-C6:0), EC 1.1.1.100
   3-Oxohexanoyl-[acyl-carrier protein] + H+ + NADPH ⇌ (R)-3-Hydroxyhexanoyl-[acyl-carrier protein] + NADP+  (cytosol)
   Genes: HMPREF1321_RS04605 or HMPREF1321_RS09755 or HMPREF1321_RS01955 or HMPREF1321_RS02805

79. 4-methyl-trans-pent-2-enoyl-ACPNAD+ oxidoreductase (A-specific), EC 1.3.1.9
   4-methyl-trans-pent-2-enoyl-ACP + H+ + NADH → 4-methyl-pentanoyl-ACP + NAD+  (cytosol)
   Genes: HMPREF1321_RS02850

80. 4-methyl-pentanoyl-ACPmalonyl-[acyl-carrier-protein] C-acyltransferase (decarboxylating), EC 2.3.1.41
   4-methyl-pentanoyl-ACP + H+ + Malonyl-[acyl-carrier protein] → 6-methyl-3-oxo-heptanoyl-ACP + acyl carrier protein + CO2  (cytosol)
   Genes: (HMPREF1321_RS09765 or HMPREF1321_RS06370 or HMPREF1321_RS09740 or HMPREF1321_RS06380) and (HMPREF1321_RS03520 or HMPREF1321_RS07285)

81. 6-methyl-3-oxo-heptanoyl-ACPNADP+ oxidoreductase, EC 1.1.1.100
   6-methyl-3-oxo-heptanoyl-ACP + H+ + NADPH ⇌ 6-methyl-3-hydroxy-heptanoyl-ACP + NADP+  (cytosol)
   Genes: HMPREF1321_RS04605 or HMPREF1321_RS09755 or HMPREF1321_RS01955 or HMPREF1321_RS02805

82. enoyl-[acyl-carrier-protein] reductase (NADH) (n-C6:0), EC 1.3.1.9
   H+ + NADH + trans-Hex-2-enoyl-[acyl-carrier protein] → Hexanoyl-ACP (n-C6:0ACP) + NAD+  (cytosol)
   Genes: HMPREF1321_RS02850

83. 3-oxoacyl-[acyl-carrier-protein] synthase (n-C8:0), EC 2.3.1.41
   H+ + Hexanoyl-ACP (n-C6:0ACP) + Malonyl-[acyl-carrier protein] → 3-Oxooctanoyl-[acyl-carrier protein] + acyl carrier protein + CO2  (cytosol)
   Genes: ((HMPREF1321_RS06370 or HMPREF1321_RS09765 or HMPREF1321_RS09740 or HMPREF1321_RS06380) and (HMPREF1321_RS03520 or HMPREF1321_RS07285)) or HMPREF1321_RS04140

84. 3-oxoacyl-[acyl-carrier-protein] reductase (n-C8:0), EC 1.1.1.100
   3-Oxooctanoyl-[acyl-carrier protein] + H+ + NADPH ⇌ (R)-3-Hydroxyoctanoyl-[acyl-carrier protein] + NADP+  (cytosol)
   Genes: HMPREF1321_RS04605 or HMPREF1321_RS09755 or HMPREF1321_RS01955 or HMPREF1321_RS02805

85. 6-methyl-trans-hept-2-enoyl-ACPNAD+ oxidoreductase (A-specific), EC 1.3.1.9
   6-methyl-trans-hept-2-enoyl-ACP + H+ + NADH → 6-methyl-heptanoyl-ACP + NAD+  (cytosol)
   Genes: HMPREF1321_RS02850

86. 6-methyl-heptanoyl-ACPmalonyl-[acyl-carrier-protein] C-acyltransferase (decarboxylating), EC 2.3.1.41
   6-methyl-heptanoyl-ACP + H+ + Malonyl-[acyl-carrier protein] → 8-methyl-3-oxo-nonanoyl-ACP + acyl carrier protein + CO2  (cytosol)
   Genes: (HMPREF1321_RS07285 or HMPREF1321_RS03520) and (HMPREF1321_RS06380 or HMPREF1321_RS09740 or HMPREF1321_RS09765 or HMPREF1321_RS06370)

87. 8-methyl-3-oxo-nonanoyl-ACPNADP+ oxidoreductase, EC 1.1.1.100
   8-methyl-3-oxo-nonanoyl-ACP + H+ + NADPH ⇌ 8-methyl-3-hydroxy-nonanoyl-ACP + NADP+  (cytosol)
   Genes: HMPREF1321_RS04605 or HMPREF1321_RS01955 or HMPREF1321_RS09755 or HMPREF1321_RS02805

88. enoyl-[acyl-carrier-protein] reductase (NADH) (n-C8:0), EC 1.3.1.9
   H+ + NADH + trans-Oct-2-enoyl-[acyl-carrier protein] → NAD+ + Octanoyl-ACP (n-C8:0ACP)  (cytosol)
   Genes: HMPREF1321_RS02850

89. 3-oxoacyl-[acyl-carrier-protein] synthase (n-C10:0), EC 2.3.1.41
   H+ + Malonyl-[acyl-carrier protein] + Octanoyl-ACP (n-C8:0ACP) → 3-Oxodecanoyl-[acyl-carrier protein] + acyl carrier protein + CO2  (cytosol)
   Genes: ((HMPREF1321_RS07285 or HMPREF1321_RS03520) and (HMPREF1321_RS09740 or HMPREF1321_RS06380 or HMPREF1321_RS09765 or HMPREF1321_RS06370)) or HMPREF1321_RS04140

90. 3-oxoacyl-[acyl-carrier-protein] reductase (n-C10:0), EC 1.1.1.100
   3-Oxodecanoyl-[acyl-carrier protein] + H+ + NADPH ⇌ (R)-3-Hydroxydecanoyl-[acyl-carrier protein] + NADP+  (cytosol)
   Genes: HMPREF1321_RS02805 or HMPREF1321_RS01955 or HMPREF1321_RS09755 or HMPREF1321_RS04605

91. 8-methyl-trans-non-2-enoyl-ACPNAD+ oxidoreductase (A-specific), EC 1.3.1.9
   8-methyl-trans-non-2-enoyl-ACP + H+ + NADH → 8-methyl-nonanoyl-ACP + NAD+  (cytosol)
   Genes: HMPREF1321_RS02850

92. 8-methyl-nonanoyl-ACPmalonyl-[acyl-carrier-protein] C-acyltransferase (decarboxylating), EC 2.3.1.41
   8-methyl-nonanoyl-ACP + H+ + Malonyl-[acyl-carrier protein] → 10-methyl-3-oxo-undecanoyl-ACP + acyl carrier protein + CO2  (cytosol)
   Genes: (HMPREF1321_RS03520 or HMPREF1321_RS07285) and (HMPREF1321_RS06370 or HMPREF1321_RS09765 or HMPREF1321_RS06380 or HMPREF1321_RS09740)

93. 10-methyl-3-oxo-undecanoyl-ACPNADP+ oxidoreductase, EC 1.1.1.100
   10-methyl-3-oxo-undecanoyl-ACP + H+ + NADPH ⇌ 10-methyl-3-hydroxy-undecanoyl-ACP + NADP+  (cytosol)
   Genes: HMPREF1321_RS01955 or HMPREF1321_RS09755 or HMPREF1321_RS04605 or HMPREF1321_RS02805

94. Fatty-Acid- Coenzyme A Ligase (Tetradecanoate), EC 6.2.1.3
   ATP + CoA + tetradecanoate (n-C14:0) → AMP + Diphosphate + Tetradecanoyl-CoA (n-C14:0CoA)  (cytosol)
   Genes: HMPREF1321_RS10715 or HMPREF1321_RS10060 or HMPREF1321_RS08175

95. C160 Fatty Acid Activation, EC 6.2.1.3
   ATP + CoA + Hexadecanoate (n-C16:0) → AMP + Palmitoyl-CoA (n-C16:0CoA) + Diphosphate  (cytosol)
   Genes: HMPREF1321_RS10715 or HMPREF1321_RS10060 or HMPREF1321_RS08175

96. Fatty-Acid- Coenzyme A Ligase (Hexadecenoate)
   ATP + CoA + Hexadecenoate (n-C16:1) ⇌ AMP + Hexadecenoyl-CoA (n-C16:1CoA) + Diphosphate  (cytosol)
   Genes: HMPREF1321_RS10060 or HMPREF1321_RS08175 or HMPREF1321_RS10715

97. C180 Fatty Acid Activation, EC 6.2.1.3
   ATP + CoA + octadecanoate (n-C18:0) → AMP + Diphosphate + Stearoyl-CoA (n-C18:0CoA)  (cytosol)
   Genes: HMPREF1321_RS10715 or HMPREF1321_RS08175 or HMPREF1321_RS10060

98. C181 Fatty Acid Activation, EC 6.2.1.3
   ATP + CoA + octadecenoate (n-C18:1) → AMP + Octadecenoyl-CoA (n-C18:1CoA) + Diphosphate  (cytosol)
   Genes: HMPREF1321_RS10715 or HMPREF1321_RS10060 or HMPREF1321_RS08175

99. fatty-acid--CoA ligase (ANTEISO15), EC 6.2.1.3
   ATP + CoA + Fatty acid (Anteiso-C15:0) ⇌ fa4coa,Anteiso-C15:0 CoA Anteisopentadecanoyl-CoA + AMP + Diphosphate  (cytosol)
   Genes: HMPREF1321_RS10060 or HMPREF1321_RS08175 or HMPREF1321_RS10715

100. fatty-acid--CoA ligase (ANTEISO17), EC 6.2.1.3
   ATP + CoA + Fatty acid (Anteiso-C17:0) ⇌ fa12coa,Anteiso-C17:0 CoA Anteisoheptadecanoyl-CoA + AMP + Diphosphate  (cytosol)
   Genes: HMPREF1321_RS10060 or HMPREF1321_RS08175 or HMPREF1321_RS10715

101. fatty-acid--CoA ligase (ISO14), EC 6.2.1.3
   ATP + CoA + Fatty acid (Iso-C14:0) ⇌ AMP + fa1coa,Iso-C14:0 CoA Isotetradecanoyl-CoA + Diphosphate  (cytosol)
   Genes: HMPREF1321_RS10060 or HMPREF1321_RS08175 or HMPREF1321_RS10715

102. fatty-acid--CoA ligase (ISO15), EC 6.2.1.3
   ATP + CoA + Fatty acid (Iso-C15:0) ⇌ AMP + fa3coa,Iso-C15:0 CoA Isopentadecanoyl-CoA + Diphosphate  (cytosol)
   Genes: HMPREF1321_RS10715 or HMPREF1321_RS08175 or HMPREF1321_RS10060

103. fatty-acid--CoA ligase (ISO16), EC 6.2.1.3
   ATP + CoA + Fatty acid (iso-C16:0) ⇌ AMP + fa6coa,Iso-C16:0 CoA Isohexadecanoyl-CoA + Diphosphate  (cytosol)
   Genes: HMPREF1321_RS10060 or HMPREF1321_RS08175 or HMPREF1321_RS10715

104. fatty-acid--CoA ligase (ISO17), EC 6.2.1.3
   ATP + CoA + Fatty acid (Iso-C17:0) ⇌ AMP + fa11coa, Iso-C17:0 CoA Isoheptadecanoyl-CoA + Diphosphate  (cytosol)
   Genes: HMPREF1321_RS10715 or HMPREF1321_RS10060 or HMPREF1321_RS08175

105. beta-ketoacyl-ACP synthase, EC 2.3.1.41
   Acetyl-ACP + H+ + Malonyl-[acyl-carrier protein] → acyl carrier protein + Acetoacetyl-ACP + CO2  (cytosol)
   Genes: ((HMPREF1321_RS07285 or HMPREF1321_RS03520) and (HMPREF1321_RS06380 or HMPREF1321_RS09740 or HMPREF1321_RS06370 or HMPREF1321_RS09765)) or HMPREF1321_RS04140

106. 3-oxoacyl-[acyl-carrier-protein] reductase (n-C4:0), EC 1.1.1.100
   Acetoacetyl-ACP + H+ + NADPH ⇌ (3R)-3-Hydroxyacyl-[acyl-carrier protein] + NADP+  (cytosol)
   Genes: HMPREF1321_RS02805 or HMPREF1321_RS04605 or HMPREF1321_RS09755 or HMPREF1321_RS01955

Genes: HMPREF1321_RS02805, HMPREF1321_RS01955, HMPREF1321_RS09755, HMPREF1321_RS04605, HMPREF1321_RS07285, HMPREF1321_RS03520, HMPREF1321_RS09740, HMPREF1321_RS06380, HMPREF1321_RS09765, HMPREF1321_RS06370, HMPREF1321_RS04140, HMPREF1321_RS09695, HMPREF1321_RS02850, HMPREF1321_RS10715, HMPREF1321_RS10060, HMPREF1321_RS08175

Subsystem: Fatty acid synthesis